# Biosynthesis of nucleotide sugars - Pseudoliparis swirei (Mariana hadal snailfish)
KEGG pathway pswi01250
Organism: Pseudoliparis swirei (Mariana hadal snailfish) (Eukaryotes > Animals > Fishes > other Teleostei)
Genes are placed on KEGG's reference pathway by orthology. The organism may not use every step.
Class: Pathway map

CMP-Neu5Ac/Neu5Gc biosynthesis, animals, UDP-GlcNAc => CMP-Neu5Ac => CMP-Neu5Gc (module M00955, complete in this genome):
Step 1: UDP-N-acetyl-alpha-D-glucosamine => N-Acetyl-D-mannosamine. UDP-N-acetyl-alpha-D-glucosamine + H2O <=> N-Acetyl-D-mannosamine + UDP (R00414, EC 3.2.1.183). Catalysed by bifunctional UDP-N-acetylglucosamine 2-epimerase / N-acetylmannosamine kinase: gne (130190234).
Step 2: N-Acetyl-D-mannosamine => N-Acetyl-D-mannosamine 6-phosphate. ATP + N-Acetyl-D-mannosamine <=> ADP + N-Acetyl-D-mannosamine 6-phosphate (R02705, EC 2.7.1.60). Catalysed by bifunctional UDP-N-acetylglucosamine 2-epimerase / N-acetylmannosamine kinase: gne.
Step 3: N-Acetyl-D-mannosamine 6-phosphate => N-Acetylneuraminate 9-phosphate. N-Acetylneuraminate 9-phosphate + Orthophosphate <=> N-Acetyl-D-mannosamine 6-phosphate + Phosphoenolpyruvate + H2O (R04435, EC 2.5.1.56, 2.5.1.57). Catalysed by sialic acid synthase: nansa (130190092).
Step 4: N-Acetylneuraminate 9-phosphate => N-Acetylneuraminate. N-Acetylneuraminate 9-phosphate + H2O <=> N-Acetylneuraminate + Orthophosphate (R01805, EC 3.1.3.29). Catalysed by N-acylneuraminate-9-phosphatase: nanp (130207150).
Step 5: N-Acetylneuraminate <=> CMP-N-acetylneuraminate. CTP + N-Acetylneuraminate <=> Diphosphate + CMP-N-acetylneuraminate (R01117, EC 2.7.7.43). Catalysed by N-acylneuraminate/3-deoxy-D-glycero-D-galacto-nononate cytidylyltransferase: cmasa (130211523).
Step 6: CMP-N-acetylneuraminate <=> CMP-N-glycoloylneuraminate. CMP-N-acetylneuraminate + 2 Ferrocytochrome b5 + Oxygen + 2 H+ <=> CMP-N-glycoloylneuraminate + 2 Ferricytochrome b5 + H2O (R01115, EC 1.14.18.2). Catalysed by CMP-N-acetylneuraminate monooxygenase: cmah (130191125).

UDP-GlcNAc biosynthesis, eukaryotes, Fru-6P => UDP-GlcNAc (module M00892, complete in this genome):
Step 1: D-Fructose 6-phosphate => D-Glucosamine 6-phosphate. L-Glutamine + D-Fructose 6-phosphate <=> L-Glutamate + D-Glucosamine 6-phosphate (R00768, EC 2.6.1.16). Catalysed by glutamine---fructose-6-phosphate transaminase (isomerizing): gfpt1 (130196427), gfpt2 (130209736).
Step 2: D-Glucosamine 6-phosphate => N-Acetyl-D-glucosamine 6-phosphate. Acetyl-CoA + D-Glucosamine 6-phosphate <=> CoA + N-Acetyl-D-glucosamine 6-phosphate (R02058, EC 2.3.1.4). Catalysed by glucosamine-phosphate N-acetyltransferase: gnpnat1 (130192929).
Step 3: N-Acetyl-D-glucosamine 6-phosphate <=> N-Acetyl-alpha-D-glucosamine 1-phosphate (R08193, EC 5.4.2.3). Catalysed by phosphoacetylglucosamine mutase: pgm3 (130202416).
Step 4: N-Acetyl-alpha-D-glucosamine 1-phosphate => UDP-N-acetyl-alpha-D-glucosamine. UTP + N-Acetyl-alpha-D-glucosamine 1-phosphate <=> Diphosphate + UDP-N-acetyl-alpha-D-glucosamine (R00416, EC 2.7.7.23). Catalysed by UDP-N-acetylglucosamine/UDP-N-acetylgalactosamine diphosphorylase: uap1 (130194464), uap1l1 (130205771).

UDP-Glc biosynthesis, Glc => UDP-Glc (module M00549, complete in this genome):
Step 1: alpha-D-Glucose => alpha-D-Glucose 6-phosphate. ATP + alpha-D-Glucose <=> ADP + alpha-D-Glucose 6-phosphate (R01786, EC 2.7.1.1, 2.7.1.2). Catalysed by hexokinase: 130190756, 130191876, 130193203, 130193204, hk2 (130196302); glucokinase: gck (130197289).
Step 2: alpha-D-Glucose 6-phosphate => D-Glucose 1-phosphate. D-Glucose 1-phosphate <=> alpha-D-Glucose 6-phosphate (R00959, EC 5.4.2.2). Catalysed by phosphoglucomutase: pgm1 (130194264), 130197793; phosphoglucomutase / phosphopentomutase: pgm2 (130190783).
Step 3: D-Glucose 1-phosphate => UDP-glucose. UTP + D-Glucose 1-phosphate <=> Diphosphate + UDP-glucose (R00289, EC 2.7.7.9). Catalysed by UTP--glucose-1-phosphate uridylyltransferase: 130189544.

GDP-Man biosynthesis, Man => GDP-Man (module M01015, complete in this genome):
Step 1: D-Mannose => D-Mannose 6-phosphate. ATP + D-Mannose <=> ADP + D-Mannose 6-phosphate (R01326, EC 2.7.1.1). Catalysed by hexokinase: 130190756, 130191876, 130193203, 130193204, hk2.
Step 2: D-Mannose 6-phosphate <=> D-Mannose 1-phosphate (R01818, EC 5.4.2.8). Catalysed by phosphomannomutase: pmm1 (130188329), pmm2 (130190778).
Step 3: D-Mannose 1-phosphate => GDP-mannose. GTP + D-Mannose 1-phosphate <=> Diphosphate + GDP-mannose (R00885, EC 2.7.7.13). Catalysed by mannose-1-phosphate guanylyltransferase: gmppaa (130205124), gmppb (130208727).

UDP-Gal biosynthesis, Gal => UDP-Gal (module M00554, complete in this genome):
Step 1: alpha-D-Galactose => alpha-D-Galactose 1-phosphate. ATP + alpha-D-Galactose <=> ADP + alpha-D-Galactose 1-phosphate (R01092, EC 2.7.1.6). Catalysed by galactokinase: galk1 (130203146).
Step 2: alpha-D-Galactose 1-phosphate => UDP-alpha-D-galactose. UDP-glucose + alpha-D-Galactose 1-phosphate <=> D-Glucose 1-phosphate + UDP-alpha-D-galactose (R00955, EC 2.7.7.12). Catalysed by UDPglucose--hexose-1-phosphate uridylyltransferase: galt (130205017).

GDP-L-Fuc biosynthesis, GDP-Man => GDP-L-Fuc (module M01016, complete in this genome):
Step 1: GDP-mannose => GDP-4-dehydro-6-deoxy-D-mannose. GDP-mannose <=> GDP-4-dehydro-6-deoxy-D-mannose + H2O (R00888, EC 4.2.1.47). Catalysed by GDPmannose 4,6-dehydratase: gmds (130193799).
Step 2: GDP-4-dehydro-6-deoxy-D-mannose => GDP-L-fucose. GDP-L-fucose + NADP+ <=> GDP-4-dehydro-6-deoxy-D-mannose + NADPH + H+ (R05692, EC 1.1.1.271). Catalysed by GDP-L-fucose synthase: 130188887, 130193800.

GDP-L-Fuc biosynthesis, L-Fuc => GDP-L-Fuc (module M01001, complete in this genome):
Step 1: L-Fucose => L-Fucose 1-phosphate. ATP + L-Fucose <=> ADP + L-Fucose 1-phosphate (R03161, EC 2.7.1.52). Catalysed by fucokinase: 130194862.
Step 2: L-Fucose 1-phosphate => GDP-L-fucose. GTP + L-Fucose 1-phosphate <=> Diphosphate + GDP-L-fucose (R01951, EC 2.7.7.30). Catalysed by fucose-1-phosphate guanylyltransferase: fpgt (130193672).

UDP-Xyl/L-Ara biosynthesis, UDP-Glc => UDP-Xyl => UDP-L-Ala (module M00997, partly present):
Step 1: UDP-glucose => UDP-glucuronate. UDP-glucose + H2O + 2 NAD+ <=> UDP-glucuronate + 2 NADH + 2 H+ (R00286, EC 1.1.1.22). Catalysed by UDPglucose 6-dehydrogenase: ugdh (130189927).
Step 2: UDP-glucuronate => UDP-D-xylose. UDP-glucuronate <=> UDP-D-xylose + CO2 (R01384, EC 4.1.1.35). Catalysed by UDP-glucuronate decarboxylase: uxs1 (130201072).
Step 3: UDP-D-xylose <=> UDP-L-arabinose. Reaction R01473. No gene is listed for this step.

UDP-GlcA biosynthesis, myo-inositol => GlcA => UDP-GlcA (module M00994, partly present):
Step 1: myo-Inositol => D-Glucuronate. myo-Inositol + Oxygen <=> D-Glucuronate + H2O (R01184, EC 1.13.99.1). Catalysed by inositol oxygenase: miox (130195752).
Step 2: D-Glucuronate => D-Glucuronate 1-phosphate. ATP + D-Glucuronate <=> ADP + D-Glucuronate 1-phosphate (R01476, EC 2.7.1.43). Catalysed by glucuronokinase: gkup (130211167).
Step 3: D-Glucuronate 1-phosphate => UDP-glucuronate. Reaction R01381. No gene is listed for this step.

Further reactions:
* dTDP-glucose => dTDP-4-oxo-6-deoxy-D-glucose. dTDP-glucose <=> dTDP-4-oxo-6-deoxy-D-glucose + H2O (R06513, EC 4.2.1.46). Catalysed by dTDP-glucose 4,6-dehydratase: 130204270.
* D-Fructose 6-phosphate <=> D-Mannose 6-phosphate. D-Mannose 6-phosphate <=> D-Fructose 6-phosphate (R00772, EC 5.3.1.8). Catalysed by mannose-6-phosphate isomerase: mpi (130195693).
* N-Acetyl-alpha-D-galactosamine 1-phosphate => UDP-N-acetyl-D-galactosamine. UTP + N-Acetyl-alpha-D-galactosamine 1-phosphate <=> Diphosphate + UDP-N-acetyl-D-galactosamine (R10183, EC 2.7.7.83). Catalysed by UDP-N-acetylglucosamine/UDP-N-acetylgalactosamine diphosphorylase: uap1, uap1l1.
* D-Mannose 6-phosphate => 3-Deoxy-D-glycero-D-galacto-non-2-ulopyranosonate 9-phosphate. Phosphoenolpyruvate + D-Mannose 6-phosphate + H2O <=> 3-Deoxy-D-glycero-D-galacto-non-2-ulopyranosonate 9-phosphate + Orthophosphate (R11439, EC 2.5.1.132). Catalysed by sialic acid synthase: nansa.
* 3-Deoxy-D-glycero-D-galacto-non-2-ulopyranosonate => CMP-3-deoxy-D-glycero-D-galacto-non-2-ulopyranosonate. CTP + 3-Deoxy-D-glycero-D-galacto-non-2-ulopyranosonate <=> Diphosphate + CMP-3-deoxy-D-glycero-D-galacto-non-2-ulopyranosonate (R11441, EC 2.7.7.92). Catalysed by N-acylneuraminate/3-deoxy-D-glycero-D-galacto-nononate cytidylyltransferase: cmasa.
* N-Acetyl-D-glucosamine => N-Acetyl-D-glucosamine 6-phosphate. ATP + N-Acetyl-D-glucosamine <=> ADP + N-Acetyl-D-glucosamine 6-phosphate (R01201, EC 2.7.1.59). Catalysed by N-acetylglucosamine kinase: nagk (130211537).
* UDP-glucose <=> UDP-alpha-D-galactose (R00291, EC 5.1.3.2). Catalysed by UDP-glucose 4-epimerase: gale (130201479).
* alpha-D-Glucose 6-phosphate <=> D-Fructose 6-phosphate (R13199, EC 5.3.1.9). Catalysed by glucose-6-phosphate isomerase: gpib (130192320), 130195443.
* D-Fructose => D-Fructose 6-phosphate. ATP + D-Fructose <=> ADP + D-Fructose 6-phosphate (R00760, EC 2.7.1.1). Catalysed by hexokinase: 130190756, 130191876, 130193203, 130193204, hk2.
* D-Glucosamine => D-Glucosamine 6-phosphate. ATP + D-Glucosamine <=> ADP + D-Glucosamine 6-phosphate (R01961, EC 2.7.1.1). Catalysed by hexokinase: 130190756, 130191876, 130193203, 130193204, hk2.
* N-Acetyl-D-galactosamine => N-Acetyl-alpha-D-galactosamine 1-phosphate. N-Acetyl-D-galactosamine + ATP <=> N-Acetyl-alpha-D-galactosamine 1-phosphate + ADP (R08967, EC 2.7.1.157). Catalysed by N-acetylgalactosamine kinase: galk2 (130195363).

Modules complete in this genome:
* UDP-Glc biosynthesis, Glc => UDP-Glc (M00549)
* UDP-Gal biosynthesis, Gal => UDP-Gal (M00554)
* UDP-GlcNAc biosynthesis, eukaryotes, Fru-6P => UDP-GlcNAc (M00892)
* CMP-Neu5Ac/Neu5Gc biosynthesis, animals, UDP-GlcNAc => CMP-Neu5Ac => CMP-Neu5Gc (M00955)
* GDP-L-Fuc biosynthesis, GDP-Man => GDP-L-Fuc (M01016)
* UDP-GlcNAc biosynthesis, GlcNAc => UDP-GlcNAc (M01003)
* GDP-Man biosynthesis, Man => GDP-Man (M01015)
* GDP-L-Fuc biosynthesis, L-Fuc => GDP-L-Fuc (M01001)
* GDP-Man biosynthesis, Fru-6P => GDP-Man (M01000)
